SRR9275152.asm1 (Gibbons-Lab/2021_microbiome_course_data): Glutamate metabolism
Organism: an organism or community that the file does not name
8 reactions and 16 genes.
The model file names no subsystems; reactions are grouped by the subsystem or pathway that their identifiers have in BiGG, VMH, KEGG or MetaCyc, so a group may be only a fragment of its pathway.

1. Glutaminase, EC 1.4.1.13, 1.4.7.1, 3.5.1.2, 3.5.1.38, 4.3.3.6, 6.3.4.2, 6.3.5.2, 6.3.5.4, 6.3.5.5
   L-Glutamine + H2O => L-Glutamate + Ammonium  (periplasm)
   Genes: k141_69_24 or k141_76_98
   Rhea 15889, 15890; KEGG R00256; MetaNetX MNXR100030

2. Glutamine synthetase, EC 6.3.1.2
   ATP + L-Glutamate + Ammonium => ADP + L-Glutamine + H+ + Phosphate  (cytosol)
   Genes: k141_16_15
   Rhea 16169, 16170; KEGG R00253; MetaNetX MNXR100024

3. Glutaminase, EC 1.4.1.13, 1.4.7.1, 3.5.1.2, 3.5.1.38, 4.3.3.6, 6.3.4.2, 6.3.5.2, 6.3.5.4, 6.3.5.5
   L-Glutamine + H2O => L-Glutamate + Ammonium  (cytosol)
   Genes: k141_2_13 or k141_31_56 or k141_45_16 or k141_5_52 or k141_69_24 or k141_76_2 or k141_76_3 or k141_91_4
   Rhea 15889, 15890; KEGG R00256; MetaNetX MNXR100030

4. Glutamate Decarboxylase, EC 4.1.1.15
   L-Glutamate + H+ => 4-Aminobutanoate + CO2  (cytosol)
   Genes: k141_20_62 or k141_5_51
   Rhea 17785, 17786; KEGG R00261; MetaNetX MNXR95942

5. Glutamate dehydrogenase  NAD, EC 1.4.1.2, 1.4.1.3, 1.4.1.4
   L-Glutamate + H2O + Nicotinamide adenine dinucleotide <=> 2-Oxoglutarate + H+ + Nicotinamide adenine dinucleotide - reduced + Ammonium  (cytosol)
   Genes: k141_89_63
   Rhea 15133, 15134; KEGG R00243; MetaNetX MNXR100085

6. Glutamate dehydrogenase (NADP), EC 1.4.1.13, 1.4.1.3, 1.4.1.4
   L-Glutamate + H2O + Nicotinamide adenine dinucleotide phosphate <=> 2-Oxoglutarate + H+ + Nicotinamide adenine dinucleotide phosphate - reduced + Ammonium  (cytosol)
   Genes: k141_89_63 or (k141_76_12 and k141_91_4)
   Rhea 11612, 11613; KEGG R00248; MetaNetX MNXR100086

7. Glutamate synthase  NADH2, EC 1.4.1.14
   2-Oxoglutarate + L-Glutamine + H+ + Nicotinamide adenine dinucleotide - reduced => 2 L-Glutamate + Nicotinamide adenine dinucleotide  (cytosol)
   Genes: k141_5_21 or k141_76_12 or k141_91_4 or (k141_76_12 and k141_76_13)
   Rhea 13753, 13754; KEGG R00093; MetaNetX MNXR100289

8. Glutamate synthase (NADPH), EC 1.4.1.13
   2-Oxoglutarate + L-Glutamine + H+ + Nicotinamide adenine dinucleotide phosphate - reduced => 2 L-Glutamate + Nicotinamide adenine dinucleotide phosphate  (cytosol)
   Genes: k141_5_21 or k141_76_12 or k141_91_4 or (k141_76_12 and k141_76_13) or (k141_76_12 and k141_91_4)
   Rhea 15501, 15502; KEGG R00114; MetaNetX MNXR100291